AGORA 1.03 Corynebacterium ulcerans 809: ROS detoxification
Organism: Corynebacterium ulcerans 809
3 reactions and 5 genes.

reaction | equation | compartment | EC | gene rule | PMID
SPODM: Superoxide Dismutase | 2 proton + 2 superoxide -> Hydrogen peroxide + O2 | cytosol | 1.15.1.1 | g.3796.peg.1532 or g.3796.peg.1818 | -
THIORDXi: hydrogen peroxide reductase (thioredoxin) | Hydrogen peroxide + Reduced thioredoxin -> 2 Water + Oxidized thioredoxin | cytosol | 1.11.1.15, 1.11.1.16 | g.3796.peg.1918 or g.3796.peg.1864 | -
r0010: Hydrogen-Peroxide:Hydrogen-Peroxide Oxidoreductase Ec:1.11.1.6 | 2 Hydrogen peroxide -> 2 Water + O2 | cytosol | - | g.3796.peg.1163 or g.3796.peg.1163 | -

Genes: g.3796.peg.1532, g.3796.peg.1818, g.3796.peg.1918, g.3796.peg.1864, g.3796.peg.1163